AGORA2 Escherichia coli KTE191: CoA synthesis
Organism: Escherichia coli KTE191
13 reactions and 11 genes.

- ATP + pantetheine ⇌ ADP + H+ + Pantetheine 4-phosphate in the cytosol. ATP:Pantothenate 4-Phosphotransferase (EC 2.7.1.33), encoded by 1181737.3.4914_7.peg.
- ATP + H+ + Pantetheine 4-phosphate → Dephospho-CoA + Diphosphate in the cytosol. Phosphopantetheine Adenylyltransferase (Ec 2.7.7.3), encoded by 1181737.3.4470_15.peg.
- ATP + Dephospho-CoA → ADP + CoA + H+ in the cytosol. Dephospho Coenzyme A Kinase (EC 2.7.1.24), encoded by 1181737.3.604_12.peg.
- 2-Dehydropantoate ⇌ 3-methyl-2-oxobutanoate + formaldehyde in the cytosol. 2 dehydropantoate formaldehyde lyase 3 methyl 2 oxobutanoate forming, encoded by A13S_RS01135.
- 3-methyl-2-oxobutanoate + H2O + 5,10-Methylenetetrahydrofolate → 2-Dehydropantoate + 5,6,7,8-Tetrahydrofolate in the cytosol. 3-methyl-2-oxobutanoate hydroxymethyltransferase (EC 2.1.2.11), encoded by 1181737.3.640.peg.
- 2-Dehydropantoate + H+ + NADPH → NADP+ + (R)-Pantoate in the cytosol. 2-dehydropantoate 2-reductase (EC 1.1.1.169), encoded by 1181737.3.919.peg.
- beta-alanine + ATP + (R)-Pantoate → AMP + H+ + (R)-Pantothenate + Diphosphate in the cytosol. pantothenate synthase (EC 6.3.2.1), encoded by 1181737.3.639.peg.
- ATP + (R)-Pantothenate → D-4-Phosphopantothenate + ADP + H+ in the cytosol. Pantothenate Kinase (EC 2.7.1.33), encoded by 1181737.3.4914_7.peg.
- D-4-Phosphopantothenate + ATP + L-cysteine → N-((R)-4-Phosphopantothenoyl)-L-cysteine + AMP + H+ + Diphosphate in the cytosol. Phosphopantothenate-Cysteine Ligase (EC 6.3.2.-, 6.3.2.5), encoded by A13S_RS03375.
- N-((R)-4-Phosphopantothenoyl)-L-cysteine + H+ → CO2 + Pantetheine 4-phosphate in the cytosol. Phosphopantothenoylcysteine Decarboxylase (EC 4.1.1.36), encoded by 1181737.3.4475.peg.
- D-4-Phosphopantothenate + CTP + L-cysteine → N-((R)-4-Phosphopantothenoyl)-L-cysteine + CMP + H+ + Diphosphate in the cytosol. (R)-4-Phosphopantothenate:L-Cysteine Ligase Ec:6.3.2.5, encoded by 1181737.3.4475.peg.
- apoprotein + CoA → acyl carrier protein + H+ + adenosine 3,5-bismonophosphate(4-) in the cytosol. acyl-carrier protein synthase (EC 2.7.8.7), encoded by A13S_RS08955.
- acyl carrier protein + H2O → apoprotein + H+ + Pantetheine 4-phosphate in the cytosol. [acyl-carrier-protein] phosphodiesterase (EC 3.1.4.14), encoded by A13S_RS20140.

Genes: A13S_RS01135, A13S_RS08955, A13S_RS20140, 1181737.3.604_12.peg, 1181737.3.919.peg, 1181737.3.640.peg, 1181737.3.639.peg, 1181737.3.4914_7.peg, 1181737.3.4475.peg, A13S_RS03375, 1181737.3.4470_15.peg